651661.0 (lanl/friendlyNets): Amino sugar and nucleotide sugar metabolism
Organism: Dyadobacter psychrophilus
14 reactions and 17 genes.
The model file names no subsystems; reactions are grouped by the subsystem or pathway that their identifiers have in BiGG, VMH, KEGG or MetaCyc, so a group may be only a fragment of its pathway.

1. N-acetylmuramate 6-phosphate hydro-lyase (N-acetyl-D-glucosamine 6-phosphate forming), EC 4.2.1.126
   H2O + MurNAc 6-phosphate <-> D-Lactate + H+ + N-Acetyl-D-glucosamine 6-phosphate  (cytosol)
   Genes: SKC11112.1

2. N-Acetyl-D-glucosamine-6-phosphate amidohydrolase, EC 3.5.1.25
   N-Acetyl-D-glucosamine 6-phosphate + H2O <-> Acetate + D-Glucosamine phosphate  (cytosol)
   Genes: SKB95119.1 or SKB61627.1

3. D-glucosamine-6-phosphate aminohydrolase (ketol isomerizing), EC 3.5.99.6
   H2O + D-Glucosamine phosphate -> NH3 + D-fructose-6-phosphate  (cytosol)
   Genes: SKB95395.1 or SKC16516.1 or SKB61632.1 or SKC09512.1

4. D-Glucosamine 1-phosphate 1,6-phosphomutase, EC 5.4.2.10
   D-Glucosamine1-phosphate <-> D-Glucosamine phosphate  (cytosol)
   Genes: SKC12843.1

5. N-Acetyl-D-glucosamine 1-phosphate 1,6-phosphomutase, EC 5.4.2.3
   N-Acetyl-D-glucosamine 6-phosphate -> N-Acetyl-D-glucosamine1-phosphate  (cytosol)

6. UTP:N-acetyl-alpha-D-glucosamine-1-phosphate uridylyltransferase, EC 2.7.7.23
   UTP + N-Acetyl-D-glucosamine1-phosphate -> PPi + UDP-N-acetylglucosamine  (cytosol)

7. UDP-N-acetyl-D-glucosamine 2-epimerase, EC 3.2.1.183, 5.1.3.14
   H2O + UDP-N-acetylglucosamine -> N-Acetyl-D-mannosamine + UDP  (cytosol)
   Genes: SKC18078.1 or SKB57344.1

8. phosphoenolpyruvate:N-acetyl-D-mannosamine C-(1-carboxyvinyl)transferase (phosphate-hydrolysing, 2-carboxy-2-oxoethyl-forming), EC 2.5.1.56, 4.1.3.19
   H2O + Phosphoenolpyruvate + N-Acetyl-D-mannosamine -> Neu5Ac + Phosphate  (cytosol)
   Genes: SKC18072.1

9. N-acetyl-D-glucosamine 2-epimerase, EC 2.7.1.59, 5.1.3.8
   N-Acetyl-D-glucosamine <-> N-Acetyl-D-mannosamine  (cytosol)
   Genes: SKB49147.1

10. UDP-N-acetyl-D-glucosamine 2-epimerase, EC 5.1.3.14
   UDP-N-acetylglucosamine <-> UDP-N-acetyl-D-mannosamine  (cytosol)
   Genes: SKC18078.1 or SKB57344.1

11. Phosphoenolpyruvate:UDP-N-acetyl-D-glucosamine 1-carboxyvinyl-transferase, EC 2.5.1.7
   UDP-N-acetylglucosamine + Phosphoenolpyruvate -> Phosphate + UDP-N-acetylglucosamine enolpyruvate  (cytosol)
   Genes: SKC13711.1

12. UDP-N-acetylmuramate:NADP+ oxidoreductase, EC 1.1.1.158, 1.3.1.98
   NADP + UDP-MurNAc <-> UDP-N-acetylglucosamine enolpyruvate + NADPH + H+  (cytosol)
   Genes: SKC17250.1

13. UDP-N-acetyl-D-glucosamine:NAD+ 6-oxidoreductase, EC 1.1.1.136
   H2O + 2 NAD + UDP-N-acetylglucosamine <-> UDP-N-acetyl-D-glucosaminouronate + 2 NADH + 3 H+  (cytosol)
   Genes: SKB60001.1

14. chitobiose N-acetylglucosaminohydrolase, EC 3.2.1.52
   Chitobiose + H2O -> 2 N-Acetyl-D-glucosamine  (cytosol)
   Genes: SKC13333.1 or SKB70484.1

Genes: SKC18078.1, SKB57344.1, SKB95119.1, SKB61627.1, SKC11112.1, SKC18072.1, SKB95395.1, SKC16516.1, SKB61632.1, SKC09512.1, SKC17250.1, SKC13711.1, SKC13333.1, SKB70484.1, SKB60001.1, SKB49147.1, SKC12843.1